Glyoxylate and dicarboxylate metabolism in Streptococcus gallolyticus (strain ATCC BAA-2069)
Subsystem of Path2Models BMID000000141209, a genome-scale metabolic model of Streptococcus gallolyticus (strain ATCC BAA-2069). It holds 9 reactions and 7 genes.
The model assigns no subsystems; reactions are grouped by the KEGG pathway of their KEGG reaction, so a group may be only a fragment of its pathway. Arrows are two-way because the pipeline did not curate directions.

- H2O + cis-aconitate(3-) <=> isocitrate(3-) in the intracellular. isocitrate hydro-lyase (cis-aconitate-forming) (EC 4.2.1.3), encoded by SGGBAA2069_c06650.
- H2O + cis-aconitate(3-) <=> citrate in the intracellular. citrate hydro-lyase (cis-aconitate-forming) (EC 4.2.1.3, 4.2.1.4), encoded by SGGBAA2069_c06650.
- H2O + acetyl-CoA(4-) + oxaloacetate <=> H(+) + CoA + citrate in the intracellular. acetyl-CoA:oxaloacetate C-acetyltransferase (thioester-hydrolysing) (EC 2.3.3.1, 2.3.3.3, 4.1.3.7), encoded by SGGBAA2069_c06660.
- H(+) + L-glutamine zwitterion + ADP + phosphate <=> NH4(+) + ATP + L-glutamate in the intracellular. L-Glutamate:ammonia ligase (ADP-forming) (EC 6.3.1.2), encoded by SGGBAA2069_c19470.
- H(+) + 3-phospho-D-glycerate + ADP <=> D-glycerate + ATP in the intracellular. ATP:(R)-glycerate 3-phosphotransferase (EC 2.7.1.31), encoded by SGGBAA2069_c14830.
- pyruvate + glyoxylate <=> 4-hydroxy-2-oxoglutarate(2-) in the intracellular. 4-hydroxy-2-oxoglutarate glyoxylate-lyase (pyruvate-forming) (EC 4.1.1.3, 4.1.2.14, 4.1.3.16), encoded by SGGBAA2069_c21130.
- H2O + 2-phosphonatoglycolate(3-) <=> glycolate + phosphate in the intracellular. 2-Phosphoglycolate phosphohydrolase (EC 3.1.3.18), encoded by SGGBAA2069_c22880.
- (6R)-5,10-methylenetetrahydrofolate + H2O + glycine <=> L-serine + (6S)-5,6,7,8-tetrahydrofolate in the intracellular. 5,10-Methylenetetrahydrofolate:glycine hydroxymethyltransferase (EC 2.1.2.1), encoded by SGGBAA2069_c10150.
- L-serine + glyoxylate <=> glycine + 3-hydroxypyruvate in the intracellular. L-Serine:glyoxylate aminotransferase (EC 2.6.1.45), encoded by SGGBAA2069_c10150.

Genes: SGGBAA2069_c06650, SGGBAA2069_c06660, SGGBAA2069_c19470, SGGBAA2069_c14830, SGGBAA2069_c10150, SGGBAA2069_c21130, SGGBAA2069_c22880